Nostoc-punctiforme (paromita98/RECONSTRUCTION-OF-GENOME-SCALE-METABOLIC-MODEL): methylaspartate cycle
Organism: Nostoc punctiforme
26 reactions and 6 genes.

reaction | equation | compartment | EC | gene rule | PMID
rxn00182_c0: L-Glutamate:NAD+ oxidoreductase (deaminating) | H2O + NAD + L-Glutamate <=> H+ + NH3 + NADH + 2-Oxoglutarate | cytosol | 1.4.1.2 | - | -
rxn00248_c0: (S)-malate:NAD+ oxidoreductase | NAD + L-Malate <=> H+ + NADH + Oxaloacetate | cytosol | 1.1.1.37 | NC_010628_1_4950646_4949783 | -
rxn00256_c0: acetyl-CoA:oxaloacetate C-acetyltransferase (thioester-hydrolysing) | H2O + Acetyl-CoA + Oxaloacetate => H+ + CoA + Citrate | cytosol | 2.3.3.3, 2.3.3.16, 2.3.3.1, 4.1.3.7 | NC_010628_1_6942510_6941401 | -
rxn00973_c0: citrate hydroxymutase | Citrate <=> Isocitrate | cytosol | 4.2.1.3, 4.2.1.4 | NC_010628_1_2352457_2355111 | -
rxn00198_c0: Isocitrate:NADP+ oxidoreductase (decarboxylating) | NADP + Isocitrate => CO2 + 2-Oxoglutarate + NADPH | cytosol | 1.1.1.42 | NC_010628_1_6765260_6763857 | -
rxn01387_c0: Isocitrate:NADP+ oxidoreductase (decarboxylating) | NADP + Isocitrate <=> H+ + NADPH + Oxalosuccinate | cytosol | 1.1.1.42 | NC_010628_1_6765260_6763857 | -
rxn00199_c0: oxalosuccinate carboxy-lyase (2-oxoglutarate-forming) | H+ + Oxalosuccinate => CO2 + 2-Oxoglutarate | cytosol | 1.1.1.42 | NC_010628_1_6765260_6763857 | -
rxn15278_c0: Isocitrate:NADP+ oxidoreductase | NADP + D-threo-Isocitric acid <=> H+ + NADPH + Oxalosuccinate | cytosol | 1.1.1.42 | NC_010628_1_6765260_6763857 | -
rxn15279_c0: Isocitrate:NADP+ oxidoreductase | NADP + D-erythro-Isocitric acid <=> H+ + NADPH + Oxalosuccinate | cytosol | 1.1.1.42 | NC_010628_1_6765260_6763857 | -
rxn01388_c0: isocitrate hydro-lyase (cis-aconitate-forming) | Isocitrate <=> H2O + cis-Aconitate | cytosol | 4.2.1.3, 4.2.1.4 | NC_010628_1_2352457_2355111 | -
rxn00974_c0: citrate hydro-lyase (cis-aconitate-forming) | Citrate <=> H2O + cis-Aconitate | cytosol | 4.2.1.3, 4.2.1.4 | NC_010628_1_2352457_2355111 | -
rxn15280_c0: isocitrate hydro-lyase (cis-aconitate-forming) | D-threo-Isocitric acid <=> H2O + cis-Aconitate | cytosol | 4.2.1.3, 4.2.1.4 | NC_010628_1_2352457_2355111 | -
rxn15281_c0: isocitrate hydro-lyase (cis-aconitate-forming) | D-erythro-Isocitric acid <=> H2O + cis-Aconitate | cytosol | 4.2.1.3, 4.2.1.4 | NC_010628_1_2352457_2355111 | -
rxn15171_c0: citrate hydroxymutase | Citrate <=> D-threo-Isocitric acid | cytosol | 4.2.1.3, 4.2.1.4 | NC_010628_1_2352457_2355111 | -
rxn15022_c0: Isocitrate:NADP+ oxidoreductase (decarboxylating) | NADP + D-threo-Isocitric acid => CO2 + 2-Oxoglutarate + NADPH | cytosol | 1.1.1.42 | NC_010628_1_6765260_6763857 | -
rxn15172_c0: citrate hydroxymutase | Citrate <=> D-erythro-Isocitric acid | cytosol | 4.2.1.3, 4.2.1.4 | NC_010628_1_2352457_2355111 | -
rxn15023_c0: Isocitrate:NADP+ oxidoreductase (decarboxylating) | NADP + D-erythro-Isocitric acid => CO2 + 2-Oxoglutarate + NADPH | cytosol | 1.1.1.42 | NC_010628_1_6765260_6763857 | -
rxn00799_c0: (S)-malate hydro-lyase (fumarate-forming) | L-Malate <=> H2O + Fumarate | cytosol | 4.2.1.2 | NC_010628_1_3176410_3177783 | -
rxn08527_c0: fumarate reductase | Fumarate + Menaquinol 8 => Succinate + Menaquinone 8 | cytosol | 1.3.5.1 | NC_010628_1_3432224_3430503 | -
rxn00285_c0: Succinate:CoA ligase (ADP-forming) | ATP + CoA + Succinate <=> Phosphate + ADP + Succinyl-CoA | cytosol | 6.2.1.5 | - | -
rxn09272_c0: fumarate reductase complex (i.e. FRD, involved in anaerobic respiration, repressed in aerobic respiration) | Succinate + Ubiquinone-8 => Fumarate + Ubiquinol-8 | cytosol | 1.3.5.1 | NC_010628_1_3432224_3430503 | -
rxn08528_c0: fumarate reductase | Fumarate + 2-Demethylmenaquinol 8 => Succinate + 2-Demethylmenaquinone 8 | cytosol | 1.3.5.1 | NC_010628_1_3432224_3430503 | -
rxn09417_c0: Succinic dehydrogenase | Succinate + Ubiquinone-6 => Fumarate + Ubiquinol-6 | cytosol | 1.3.5.1 | NC_010628_1_3432224_3430503 | -
rxn13706_c0: succinate dehydrogenase (menaquinol 7:0 proton) | Fumarate [cytosol] + mql7 [extracellular space] <=> Succinate [cytosol] + Menaquinone 7 [extracellular space] | several | 1.3.5.1 | NC_010628_1_3432224_3430503 | -
rxn13707_c0: succinate dehydrogenase (methylmenaquinol 7: 0proton) | Fumarate [cytosol] + methymenaquinol 7 [extracellular space] => Succinate [cytosol] + methylmenaquinone 7 [extracellular space] | several | 1.3.5.1 | NC_010628_1_3432224_3430503 | -
rxn01731_c0: Itaconate:CoA ligase (ADP-forming) | H+ + ATP + CoA + Itaconate <=> Phosphate + ADP + Itaconyl-CoA | cytosol | 6.2.1.5 | - | -

Genes: NC_010628_1_6765260_6763857, NC_010628_1_4950646_4949783, NC_010628_1_6942510_6941401, NC_010628_1_3176410_3177783, NC_010628_1_2352457_2355111, NC_010628_1_3432224_3430503